Biosynthesis of secondary metabolites - Yersinia pestis Pestoides F (biovar Antiqua) (part 3 of 3)
KEGG pathway ypp01110
Organism: Yersinia pestis Pestoides F (biovar Antiqua) (Prokaryotes > Bacteria > Enterobacteria > Yersinia)
Projected from a reference pathway through KEGG orthologs, so not all of it need apply to this organism.

## Further reactions
- CDP-diacylglycerol <=> Phosphatidylserine. CDP-diacylglycerol + L-Serine <=> CMP + Phosphatidylserine (R01800, EC 2.7.8.8). Catalysed by CDP-diacylglycerol---serine O-phosphatidyltransferase: YPDSF_2909.
- Phosphatidylserine <=> Phosphatidylethanolamine. Phosphatidylserine <=> Phosphatidylethanolamine + CO2 (R02055, EC 4.1.1.65). Catalysed by phosphatidylserine decarboxylase: YPDSF_3611.
- Phosphatidate <=> CDP-diacylglycerol. CTP + Phosphatidate <=> Diphosphate + CDP-diacylglycerol (R01799, EC 2.7.7.41). Catalysed by phosphatidate cytidylyltransferase: YPDSF_1662, YPDSF_2704.
- Phosphatidate <=> 1-Acyl-sn-glycerol 3-phosphate. Phosphatidate + CoA <=> 1-Acyl-sn-glycerol 3-phosphate + Acyl-CoA (R02241, EC 2.3.1.51). Catalysed by 1-acyl-sn-glycerol-3-phosphate acyltransferase: YPDSF_0455.
- 1,2-Diacyl-sn-glycerol <=> Phosphatidate. ATP + 1,2-Diacyl-sn-glycerol <=> ADP + Phosphatidate (R02240, EC 2.7.1.107). Catalysed by diacylglycerol kinase (ATP): YPDSF_3658.
- Phosphatidylcholine <=> (9Z,12Z,15Z)-Octadecatrienoic acid. Phosphatidylcholine + H2O <=> 1-Acyl-sn-glycero-3-phosphocholine + (9Z,12Z,15Z)-Octadecatrienoic acid (R07859, EC 3.1.1.4). Catalysed by phospholipase A1/A2: YPDSF_3451.
- Phosphatidylcholine <=> (9Z,12Z,15Z)-Octadecatrienoic acid. Phosphatidylcholine + H2O <=> 2-Acyl-sn-glycero-3-phosphocholine + (9Z,12Z,15Z)-Octadecatrienoic acid (R07860, EC 3.1.1.32). Catalysed by phospholipase A1/A2: YPDSF_3451.
- ADP <=> ATP. ATP + NDP <=> ADP + Nucleoside triphosphate (R00331, EC 2.7.4.6). Catalysed by nucleoside-diphosphate kinase: YPDSF_2228.
- L-Glutamate 5-semialdehyde <=> L-Glutamyl 5-phosphate. L-Glutamate 5-semialdehyde + Orthophosphate + NADP+ <=> L-Glutamyl 5-phosphate + NADPH + H+ (R03313, EC 1.2.1.41). Catalysed by glutamate-5-semialdehyde dehydrogenase: YPDSF_2850.
- N-Acetyl-L-glutamate 5-semialdehyde <=> N-Acetyl-L-glutamate 5-phosphate. N-Acetyl-L-glutamate 5-semialdehyde + Orthophosphate + NADP+ <=> N-Acetyl-L-glutamate 5-phosphate + NADPH + H+ (R03443, EC 1.2.1.38). Catalysed by N-acetyl-gamma-glutamyl-phosphate reductase: YPDSF_3537.
- L-Ornithine <=> Putrescine. L-Ornithine <=> Putrescine + CO2 (R00670, EC 4.1.1.17). Catalysed by ornithine decarboxylase: YPDSF_0554.
- S-Adenosylmethioninamine + Putrescine <=> Spermidine. S-Adenosylmethioninamine + Putrescine <=> 5'-Methylthioadenosine + Spermidine (R01920, EC 2.5.1.16). Catalysed by spermidine synthase: YPDSF_2944.
- sn-Glycerol 3-phosphate <=> Glycerone phosphate. sn-Glycerol 3-phosphate + NAD+ <=> Glycerone phosphate + NADH + H+ (R00842, EC 1.1.1.94). Catalysed by glycerol-3-phosphate dehydrogenase (NAD(P)+): YPDSF_3837.
- sn-Glycerol 3-phosphate <=> Glycerone phosphate. sn-Glycerol 3-phosphate + NADP+ <=> Glycerone phosphate + NADPH + H+ (R00844, EC 1.1.1.94). Catalysed by glycerol-3-phosphate dehydrogenase (NAD(P)+): YPDSF_3837.
- sn-Glycerol 3-phosphate <=> Glycerone phosphate. sn-Glycerol 3-phosphate + FAD <=> Glycerone phosphate + FADH2 (R00848, EC 1.1.5.3). Catalysed by glycerol-3-phosphate dehydrogenase: YPDSF_3302, YPDSF_3443; glycerol-3-phosphate dehydrogenase subunit B: YPDSF_3442; glycerol-3-phosphate dehydrogenase subunit C: YPDSF_3441.
- sn-Glycerol 3-phosphate <=> 1-Acyl-sn-glycerol 3-phosphate. sn-Glycerol 3-phosphate + Acyl-CoA <=> 1-Acyl-sn-glycerol 3-phosphate + CoA (R00851, EC 2.3.1.15). Catalysed by glycerol-3-phosphate O-acyltransferase: YPDSF_3659.
- sn-Glycerol 3-phosphate <=> 1-Acyl-sn-glycerol 3-phosphate. Acyl phosphate + sn-Glycerol 3-phosphate <=> 1-Acyl-sn-glycerol 3-phosphate + Orthophosphate (R12241, EC 2.3.1.275). Catalysed by acyl phosphate:glycerol-3-phosphate acyltransferase: YPDSF_0431.
- D-Ribulose 5-phosphate <=> D-Xylulose 5-phosphate (R01529, EC 5.1.3.1). Catalysed by ribulose-phosphate 3-epimerase: YPDSF_0082.
- 2-Polyprenyl-6-methoxyphenol <=> 2-Polyprenyl-6-methoxy-1,4-benzoquinone. 2-Polyprenyl-6-methoxyphenol + Oxygen <=> 2-Polyprenyl-6-methoxy-1,4-benzoquinone + H2O (R08773, EC 1.14.13.-). Catalysed by 2-octaprenyl-6-methoxyphenol hydroxylase: YPDSF_0605.
- 2-Polyprenyl-6-methoxy-1,4-benzoquinone <=> 2-Polyprenyl-3-methyl-6-methoxy-1,4-benzoquinone. 2-Polyprenyl-6-methoxy-1,4-benzoquinone + S-Adenosyl-L-methionine <=> 2-Polyprenyl-3-methyl-6-methoxy-1,4-benzoquinone + S-Adenosyl-L-homocysteine (R08774). Catalysed by demethylmenaquinone methyltransferase / 2-methoxy-6-polyprenyl-1,4-benzoquinol methylase: YPDSF_3398.
- 2-Polyprenyl-3-methyl-6-methoxy-1,4-benzoquinone <=> 2-Polyprenyl-3-methyl-5-hydroxy-6-methoxy-1,4-benzoquinone. 2-Polyprenyl-3-methyl-6-methoxy-1,4-benzoquinone + Reduced acceptor + Oxygen <=> 2-Polyprenyl-3-methyl-5-hydroxy-6-methoxy-1,4-benzoquinone + Acceptor + H2O (R08775, EC 1.14.13.-). Catalysed by 3-demethoxyubiquinol 3-hydroxylase: YPDSF_2631.
- D-Fructose 6-phosphate <=> D-Fructose 1,6-bisphosphate. ATP + D-Fructose 6-phosphate <=> ADP + D-Fructose 1,6-bisphosphate (R00756, EC 2.7.1.11). Catalysed by 6-phosphofructokinase 1: YPDSF_3826.
- D-Fructose 1,6-bisphosphate <=> Glycerone phosphate + D-Glyceraldehyde 3-phosphate (R01068, EC 4.1.2.13). Catalysed by fructose-bisphosphate aldolase, class II: YPDSF_0593, YPDSF_3324.
- D-Glyceraldehyde 3-phosphate <=> Glycerone phosphate (R01015, EC 5.3.1.1). Catalysed by triosephosphate isomerase (TIM): YPDSF_3818.
- D-Glyceraldehyde 3-phosphate <=> 3-Phospho-D-glyceroyl phosphate. D-Glyceraldehyde 3-phosphate + Orthophosphate + NAD+ <=> 3-Phospho-D-glyceroyl phosphate + NADH + H+ (R01061, EC 1.2.1.12). Catalysed by glyceraldehyde 3-phosphate dehydrogenase (phosphorylating): YPDSF_0977.
- D-Glyceraldehyde 3-phosphate + D-Fructose 6-phosphate <=> D-Erythrose 4-phosphate + D-Xylulose 5-phosphate. D-Fructose 6-phosphate + D-Glyceraldehyde 3-phosphate <=> D-Erythrose 4-phosphate + D-Xylulose 5-phosphate (R01067, EC 2.2.1.1). Catalysed by transketolase: YPDSF_0589, YPDSF_3046, YPDSF_3047.
- D-Glyceraldehyde 3-phosphate + Sedoheptulose 7-phosphate <=> D-Xylulose 5-phosphate + D-Ribose 5-phosphate. Sedoheptulose 7-phosphate + D-Glyceraldehyde 3-phosphate <=> D-Ribose 5-phosphate + D-Xylulose 5-phosphate (R01641, EC 2.2.1.1). Catalysed by transketolase: YPDSF_0589, YPDSF_3046, YPDSF_3047.
- D-Ribose 5-phosphate <=> 5-Phospho-alpha-D-ribose 1-diphosphate. ATP + D-Ribose 5-phosphate <=> AMP + 5-Phospho-alpha-D-ribose 1-diphosphate (R01049, EC 2.7.6.1). Catalysed by ribose-phosphate pyrophosphokinase: YPDSF_1106.
- D-Ribose 5-phosphate <=> D-Ribulose 5-phosphate (R01056, EC 5.3.1.6). Catalysed by ribose 5-phosphate isomerase A: YPDSF_0598, YPDSF_2404; ribose 5-phosphate isomerase B: YPDSF_3008.
- D-Glyceraldehyde 3-phosphate + Sedoheptulose 7-phosphate <=> D-Erythrose 4-phosphate + D-Fructose 6-phosphate. Sedoheptulose 7-phosphate + D-Glyceraldehyde 3-phosphate <=> D-Erythrose 4-phosphate + D-Fructose 6-phosphate (R08575, EC 2.2.1.2). Catalysed by transaldolase: YPDSF_3169.
- D-Fructose 6-phosphate <=> D-Fructose 1,6-bisphosphate. D-Fructose 1,6-bisphosphate + H2O <=> D-Fructose 6-phosphate + Orthophosphate (R00762, EC 3.1.3.11). Catalysed by fructose-1,6-bisphosphatase II: YPDSF_3814; fructose-1,6-bisphosphatase I: YPDSF_3569.
- L-2-Aminoadipate <=> 2-Oxoadipate. L-2-Aminoadipate + 2-Oxoglutarate <=> 2-Oxoadipate + L-Glutamate (R01939, EC 2.6.1.39). Catalysed by 2-aminoadipate transaminase: YPDSF_1188.
- 2-Oxoadipate <=> Glutaryl-CoA. 2-Oxoadipate + CoA + NAD+ <=> Glutaryl-CoA + CO2 + NADH + H+ (R01933, EC 1.2.1.-). Catalysed by dihydrolipoyl dehydrogenase: YPDSF_2938, YPDSF_3529; 2-oxoglutarate dehydrogenase E2 component (dihydrolipoamide succinyltransferase): YPDSF_2583.
- Indole <=> L-Tryptophan. L-Serine + Indole <=> L-Tryptophan + H2O (R00674, EC 4.2.1.20). Catalysed by tryptophan synthase alpha chain: YPDSF_0930; tryptophan synthase beta chain: YPDSF_0929.
- S-Adenosyl-L-methionine <=> S-Adenosylmethioninamine. S-Adenosyl-L-methionine + H+ <=> S-Adenosylmethioninamine + CO2 (R00178, EC 4.1.1.50). Catalysed by S-adenosylmethionine decarboxylase: YPDSF_2943.
- L-Arginine <=> Agmatine. L-Arginine <=> Agmatine + CO2 (R00566, EC 4.1.1.19). Catalysed by arginine decarboxylase: YPDSF_2494; arginine decarboxylase: YPDSF_0586.
- Agmatine <=> N-Carbamoylputrescine. Agmatine + H2O <=> N-Carbamoylputrescine + Ammonia (R01416, EC 3.5.3.12). Catalysed by agmatine deiminase: YPDSF_0576.
- Prephenate <=> 3-(4-Hydroxyphenyl)pyruvate. Prephenate + NAD+ <=> 3-(4-Hydroxyphenyl)pyruvate + CO2 + NADH + H+ (R01728, EC 1.3.1.12). Catalysed by chorismate mutase / prephenate dehydrogenase: YPDSF_2918.
- Isocitrate <=> Oxalosuccinate. Isocitrate + NADP+ <=> Oxalosuccinate + NADPH + H+ (R01899, EC 1.1.1.42). Catalysed by isocitrate dehydrogenase: YPDSF_1807.
- Oxalosuccinate <=> 2-Oxoglutarate. Oxalosuccinate <=> 2-Oxoglutarate + CO2 (R00268, EC 1.1.1.42). Catalysed by isocitrate dehydrogenase: YPDSF_1807.
- (S)-Malate <=> Fumarate. (S)-Malate <=> Fumarate + H2O (R01082, EC 4.2.1.2). Catalysed by fumarate hydratase, class I: YPDSF_3026; fumarate hydratase, class II: YPDSF_0869.
- D-Glucose 1-phosphate <=> alpha-D-Glucose 6-phosphate (R00959, EC 5.4.2.2). Catalysed by phosphoglucomutase: YPDSF_1589.
- alpha-D-Glucose 6-phosphate <=> beta-D-Glucose 6-phosphate (R02739, EC 5.1.3.15, 5.3.1.9). Catalysed by glucose-6-phosphate 1-epimerase: YPDSF_0978; glucose-6-phosphate isomerase: YPDSF_0182.
- beta-D-Glucose 6-phosphate <=> D-Glucono-1,5-lactone 6-phosphate. beta-D-Glucose 6-phosphate + NADP+ <=> D-Glucono-1,5-lactone 6-phosphate + NADPH + H+ (R02736, EC 1.1.1.363, 1.1.1.49). Catalysed by glucose-6-phosphate 1-dehydrogenase: YPDSF_1056.
- D-Glucono-1,5-lactone 6-phosphate <=> 6-Phospho-D-gluconate. D-Glucono-1,5-lactone 6-phosphate + H2O <=> 6-Phospho-D-gluconate (R02035, EC 3.1.1.31). Catalysed by 6-phosphogluconolactonase: YPDSF_2548.
- 6-Phospho-D-gluconate <=> D-Ribulose 5-phosphate. 6-Phospho-D-gluconate + NADP+ <=> D-Ribulose 5-phosphate + CO2 + NADPH + H+ (R01528, EC 1.1.1.44). Catalysed by 6-phosphogluconate dehydrogenase: YPDSF_1435.
- 6-Phospho-D-gluconate <=> D-Ribulose 5-phosphate. 6-Phospho-D-gluconate + NAD+ <=> D-Ribulose 5-phosphate + CO2 + NADH + H+ (R10221, EC 1.1.1.343). Catalysed by 6-phosphogluconate dehydrogenase: YPDSF_1435.
- beta-D-Glucose 6-phosphate <=> D-Glucono-1,5-lactone 6-phosphate. beta-D-Glucose 6-phosphate + NAD+ <=> D-Glucono-1,5-lactone 6-phosphate + NADH + H+ (R10907, EC 1.1.1.363). Catalysed by glucose-6-phosphate 1-dehydrogenase: YPDSF_1056.
- alpha-D-Glucose 6-phosphate <=> beta-D-Fructose 6-phosphate (R02740, EC 5.3.1.9). Catalysed by glucose-6-phosphate isomerase: YPDSF_0182.
- alpha-D-Glucose 6-phosphate <=> D-Fructose 6-phosphate (R13199, EC 5.3.1.9). Catalysed by glucose-6-phosphate isomerase: YPDSF_0182.
- D-Glucose 1-phosphate <=> D-Glucose 6-phosphate (R08639, EC 5.4.2.2). Catalysed by phosphoglucomutase: YPDSF_1589.
- D-Glucose 6-phosphate <=> D-Glucose. ATP + D-Glucose <=> ADP + D-Glucose 6-phosphate (R00299, EC 2.7.1.2). Catalysed by glucokinase: YPDSF_2084.
- D-Gluconic acid <=> 6-Phospho-D-gluconate. ATP + D-Gluconic acid <=> ADP + 6-Phospho-D-gluconate (R01737, EC 2.7.1.12). Catalysed by gluconokinase: YPDSF_1950, YPDSF_3318.
- D-Glucose 6-phosphate <=> D-Fructose 6-phosphate (R00771, EC 5.3.1.9). Catalysed by glucose-6-phosphate isomerase: YPDSF_0182.
- 1D-myo-Inositol 3-phosphate <=> myo-Inositol. 1D-myo-Inositol 3-phosphate + H2O <=> myo-Inositol + Orthophosphate (R01187, EC 3.1.3.25). Catalysed by myo-inositol-1(or 4)-monophosphatase: YPDSF_2244.
- myo-Inositol <=> 2,4,6/3,5-Pentahydroxycyclohexanone. myo-Inositol + NAD+ <=> 2,4,6/3,5-Pentahydroxycyclohexanone + NADH + H+ (R01183, EC 1.1.1.18). Catalysed by myo-inositol 2-dehydrogenase / D-chiro-inositol 1-dehydrogenase: YPDSF_2674, YPDSF_2675.
- Starch <=> D-Glucose 1-phosphate. Starch + Orthophosphate <=> Amylose + D-Glucose 1-phosphate (R02111, EC 2.4.1.1). Catalysed by glycogen phosphorylase: YPDSF_0052, YPDSF_3303; 4-alpha-glucanotransferase: YPDSF_0053.
- Starch <=> Maltose + Dextrin. Starch <=> Dextrin + Maltose (R02112, EC 3.2.1.1). Catalysed by alpha-amylase: YPDSF_0016.
- Maltodextrin <=> Maltose. Maltodextrin + H2O <=> Maltose (R11262, EC 3.2.1.1). Catalysed by alpha-amylase: YPDSF_0016.
- L-Homoserine <=> O-Succinyl-L-homoserine. Succinyl-CoA + L-Homoserine <=> CoA + O-Succinyl-L-homoserine (R01777, EC 2.3.1.46). Catalysed by homoserine O-succinyltransferase/O-acetyltransferase: YPDSF_0171.
- O-Succinyl-L-homoserine <=> Succinate + L-Cystathionine. O-Succinyl-L-homoserine + L-Cysteine <=> L-Cystathionine + Succinate (R03260, EC 2.5.1.48). Catalysed by cystathionine gamma-synthase: YPDSF_3792.
- Succinate <=> Succinyl-CoA. ATP + Succinate + CoA <=> ADP + Orthophosphate + Succinyl-CoA (R00405, EC 6.2.1.5). Catalysed by succinyl-CoA synthetase alpha subunit: YPDSF_2581; succinyl-CoA synthetase beta subunit: YPDSF_2582.
- Succinate <=> Fumarate. Quinone + Succinate <=> Hydroquinone + Fumarate (R02164, EC 1.3.5.1). Catalysed by succinate dehydrogenase flavoprotein subunit: YPDSF_2586; succinate dehydrogenase iron-sulfur subunit: YPDSF_2585; succinate dehydrogenase cytochrome b subunit: YPDSF_2588; succinate dehydrogenase membrane anchor subunit: YPDSF_2587; succinate dehydrogenase flavoprotein subunit: YPDSF_3614; succinate dehydrogenase iron-sulfur subunit: YPDSF_3615; succinate dehydrogenase subunit C: YPDSF_3616; succinate dehydrogenase subunit D: YPDSF_3617.
- L-Threonine <=> Glycine. L-Threonine <=> Glycine + Acetaldehyde (R00751, EC 4.1.2.48). Catalysed by threonine aldolase: YPDSF_2340.
- L-Threonine <=> 2-Oxobutanoate. L-Threonine <=> 2-Oxobutanoate + Ammonia (R00996, EC 4.3.1.19). Catalysed by threonine dehydratase: YPDSF_0008, YPDSF_3509.
- Fe-coproporphyrin III <=> Coproporphyrin III. Fe-coproporphyrin III + 2 H+ <=> Coproporphyrin III + Fe2+ (R11329, EC 4.99.1.9). Catalysed by protoporphyrin/coproporphyrin ferrochelatase: YPDSF_2753.
- Aminofructose 6-phosphate <=> Iminoerythrose 4-phosphate. Aminofructose 6-phosphate + D-Ribose 5-phosphate <=> Iminoerythrose 4-phosphate + Sedoheptulose 7-phosphate (R06590, EC 2.2.1.1). Catalysed by transketolase: YPDSF_0589, YPDSF_3046, YPDSF_3047.
- AMP <=> ADP. ATP + AMP <=> 2 ADP (R00127, EC 2.7.4.3). Catalysed by adenylate kinase: YPDSF_2754.
- IMP <=> 1-(5'-Phosphoribosyl)-5-formamido-4-imidazolecarboxamide. IMP + H2O <=> 1-(5'-Phosphoribosyl)-5-formamido-4-imidazolecarboxamide (R01127, EC 3.5.4.10). Catalysed by phosphoribosylaminoimidazolecarboxamide formyltransferase / IMP cyclohydrolase: YPDSF_3726.
- IMP <=> Xanthosine 5'-phosphate. IMP + NAD+ + H2O <=> Xanthosine 5'-phosphate + NADH + H+ (R01130, EC 1.1.1.205). Catalysed by IMP dehydrogenase: YPDSF_2216.
- Xanthosine 5'-phosphate <=> Xanthine. Xanthosine 5'-phosphate + Diphosphate <=> Xanthine + 5-Phospho-alpha-D-ribose 1-diphosphate (R02142, EC 2.4.2.22, 2.4.2.8). Catalysed by hypoxanthine phosphoribosyltransferase: YPDSF_2947; xanthine phosphoribosyltransferase: YPDSF_2854.
- Xanthosine 5'-phosphate <=> Xanthosine. Xanthosine 5'-phosphate + H2O <=> Xanthosine + Orthophosphate (R02719, EC 3.1.3.5). Catalysed by 5'-nucleotidase: YPDSF_2629; 5'/3'-nucleotidase: YPDSF_3002; 5'-nucleotidase / UDP-sugar diphosphatase: YPDSF_2729, YPDSF_2730.
- Xanthosine <=> Xanthine. Xanthosine + Orthophosphate <=> Xanthine + alpha-D-Ribose 1-phosphate (R02297, EC 2.4.2.1). Catalysed by purine-nucleoside phosphorylase: YPDSF_2526; purine-nucleoside phosphorylase: YPDSF_3194; purine/pyrimidine-nucleoside phosphorylase: YPDSF_2843.
- L-Asparagine <=> L-Aspartate. ATP + L-Aspartate + Ammonia <=> AMP + Diphosphate + L-Asparagine (R00483, EC 6.3.1.1). Catalysed by aspartate--ammonia ligase: YPDSF_3902.
- L-Asparagine <=> L-Aspartate. L-Asparagine + H2O <=> L-Aspartate + Ammonia (R00485, EC 3.5.1.1). Catalysed by L-asparaginase: YPDSF_0973, YPDSF_2309.
- Sulfate <=> Adenylyl sulfate. ATP + Sulfate <=> Diphosphate + Adenylyl sulfate (R00529, EC 2.7.7.4). Catalysed by sulfate adenylyltransferase subunit 1: YPDSF_2995; sulfate adenylyltransferase subunit 2: YPDSF_2994.
- L-Asparagine <=> L-Aspartate. ATP + L-Aspartate + L-Glutamine + H2O <=> AMP + Diphosphate + L-Asparagine + L-Glutamate (R00578, EC 6.3.5.4). Catalysed by asparagine synthase (glutamine-hydrolysing): YPDSF_2630.
- N-Acetylornithine <=> L-Ornithine. N-Acetylornithine + H2O <=> Acetate + L-Ornithine (R00669, EC 3.5.1.16). Catalysed by acetylornithine deacetylase: YPDSF_3538.
- Ethanol <=> Acetaldehyde. Ethanol + NAD+ <=> Acetaldehyde + NADH + H+ (R00754, EC 1.1.1.1). Catalysed by S-(hydroxymethyl)glutathione dehydrogenase / alcohol dehydrogenase: YPDSF_1475; acetaldehyde dehydrogenase / alcohol dehydrogenase: YPDSF_0956; alcohol dehydrogenase: YPDSF_3645.
- 5-Phosphoribosylamine <=> 5-Phospho-alpha-D-ribose 1-diphosphate. 5-Phosphoribosylamine + Diphosphate + L-Glutamate <=> L-Glutamine + 5-Phospho-alpha-D-ribose 1-diphosphate + H2O (R01072, EC 2.4.2.14). Catalysed by amidophosphoribosyltransferase: YPDSF_1989.
- L-Leucine <=> 4-Methyl-2-oxopentanoate. L-Leucine + 2-Oxoglutarate <=> 4-Methyl-2-oxopentanoate + L-Glutamate (R01090, EC 2.6.1.42). Catalysed by branched-chain amino acid aminotransferase: YPDSF_3511.
- Butanoyl-CoA <=> Crotonoyl-CoA. Butanoyl-CoA + NAD+ <=> Crotonoyl-CoA + NADH + H+ (R01171, EC 1.3.1.44). Catalysed by enoyl-[acyl-carrier protein] reductase / trans-2-enoyl-CoA reductase (NAD+): YPDSF_3930.
- alpha-D-Glucose <=> beta-D-Glucose (R01602, EC 5.1.3.3). Catalysed by aldose 1-epimerase: YPDSF_2562.
- beta-D-Glucose <=> beta-D-Glucose 6-phosphate. ATP + beta-D-Glucose <=> ADP + beta-D-Glucose 6-phosphate (R01600, EC 2.7.1.2). Catalysed by glucokinase: YPDSF_2084.
- Apo-[acyl-carrier protein] <=> Acyl-carrier protein. CoA + Apo-[acyl-carrier protein] <=> Adenosine 3',5'-bisphosphate + Acyl-carrier protein (R01625, EC 2.7.8.7). Catalysed by holo-[acyl-carrier protein] synthase: YPDSF_1549; enterobactin synthetase component D / holo-[acyl-carrier protein] synthase: YPDSF_1396.
- alpha-D-Glucose <=> alpha-D-Glucose 6-phosphate. ATP + alpha-D-Glucose <=> ADP + alpha-D-Glucose 6-phosphate (R01786, EC 2.7.1.2). Catalysed by glucokinase: YPDSF_2084.
- (S)-3-Hydroxybutanoyl-CoA <=> Acetoacetyl-CoA. (S)-3-Hydroxybutanoyl-CoA + NAD+ <=> Acetoacetyl-CoA + NADH + H+ (R01975, EC 1.1.1.35). Catalysed by 3-hydroxyacyl-CoA dehydrogenase / enoyl-CoA hydratase / 3-hydroxybutyryl-CoA epimerase: YPDSF_2013; 3-hydroxyacyl-CoA dehydrogenase / enoyl-CoA hydratase / 3-hydroxybutyryl-CoA epimerase / enoyl-CoA isomerase: YPDSF_3386.
- N-Acetylornithine <=> N-Acetyl-L-glutamate 5-semialdehyde. N-Acetylornithine + 2-Oxoglutarate <=> N-Acetyl-L-glutamate 5-semialdehyde + L-Glutamate (R02283, EC 2.6.1.11). Catalysed by acetylornithine/N-succinyldiaminopimelate aminotransferase: YPDSF_0098.
- Prunasin <=> Mandelonitrile. Prunasin + H2O <=> Mandelonitrile + D-Glucose (R02558, EC 3.2.1.21). Catalysed by beta-glucosidase: YPDSF_0401, YPDSF_2692.
- Prunasin <=> Amygdalin. Prunasin + D-Glucose <=> Amygdalin + H2O (R02985, EC 3.2.1.21). Catalysed by beta-glucosidase: YPDSF_0401, YPDSF_2692.
- (S)-3-Hydroxybutanoyl-CoA <=> Crotonoyl-CoA. (S)-3-Hydroxybutanoyl-CoA <=> Crotonoyl-CoA + H2O (R03026, EC 4.2.1.17). Catalysed by 3-hydroxyacyl-CoA dehydrogenase / enoyl-CoA hydratase / 3-hydroxybutyryl-CoA epimerase: YPDSF_2013; 3-hydroxyacyl-CoA dehydrogenase / enoyl-CoA hydratase / 3-hydroxybutyryl-CoA epimerase / enoyl-CoA isomerase: YPDSF_3386.
- 5-Phosphoribosylamine <=> 5'-Phosphoribosylglycinamide. ATP + 5-Phosphoribosylamine + Glycine <=> ADP + Orthophosphate + 5'-Phosphoribosylglycinamide (R04144, EC 6.3.4.13). Catalysed by phosphoribosylamine---glycine ligase: YPDSF_3727.
- 5'-Phosphoribosylglycinamide <=> 5'-Phosphoribosyl-N-formylglycinamide. 10-Formyltetrahydrofolate + 5'-Phosphoribosylglycinamide <=> Tetrahydrofolate + 5'-Phosphoribosyl-N-formylglycinamide (R04325, EC 2.1.2.2). Catalysed by phosphoribosylglycinamide formyltransferase 1: YPDSF_2179.
- 5'-Phosphoribosyl-N-formylglycinamide <=> 2-(Formamido)-N1-(5'-phosphoribosyl)acetamidine. ATP + 5'-Phosphoribosyl-N-formylglycinamide + L-Glutamine + H2O <=> ADP + Orthophosphate + 2-(Formamido)-N1-(5'-phosphoribosyl)acetamidine + L-Glutamate (R04463, EC 6.3.5.3). Catalysed by phosphoribosylformylglycinamidine synthase: YPDSF_2264.
- 2-(Formamido)-N1-(5'-phosphoribosyl)acetamidine <=> Aminoimidazole ribotide. ATP + 2-(Formamido)-N1-(5'-phosphoribosyl)acetamidine <=> ADP + Orthophosphate + Aminoimidazole ribotide (R04208, EC 6.3.3.1). Catalysed by phosphoribosylformylglycinamidine cyclo-ligase: YPDSF_2178.
- Aminoimidazole ribotide <=> 5-Carboxyamino-1-(5-phospho-D-ribosyl)imidazole. ATP + Aminoimidazole ribotide + HCO3- <=> ADP + Orthophosphate + 5-Carboxyamino-1-(5-phospho-D-ribosyl)imidazole (R07404, EC 6.3.4.18). Catalysed by 5-(carboxyamino)imidazole ribonucleotide synthase: YPDSF_2715.
- 5-Carboxyamino-1-(5-phospho-D-ribosyl)imidazole <=> 1-(5-Phospho-D-ribosyl)-5-amino-4-imidazolecarboxylate (R07405, EC 5.4.99.18). Catalysed by 5-(carboxyamino)imidazole ribonucleotide mutase: YPDSF_2714.
- 1-(5-Phospho-D-ribosyl)-5-amino-4-imidazolecarboxylate <=> 1-(5'-Phosphoribosyl)-5-amino-4-(N-succinocarboxamide)-imidazole. ATP + 1-(5-Phospho-D-ribosyl)-5-amino-4-imidazolecarboxylate + L-Aspartate <=> ADP + Orthophosphate + 1-(5'-Phosphoribosyl)-5-amino-4-(N-succinocarboxamide)-imidazole (R04591, EC 6.3.2.6). Catalysed by phosphoribosylaminoimidazole-succinocarboxamide synthase: YPDSF_2164.
- 1-(5'-Phosphoribosyl)-5-amino-4-(N-succinocarboxamide)-imidazole <=> 1-(5'-Phosphoribosyl)-5-amino-4-imidazolecarboxamide. 1-(5'-Phosphoribosyl)-5-amino-4-(N-succinocarboxamide)-imidazole <=> Fumarate + 1-(5'-Phosphoribosyl)-5-amino-4-imidazolecarboxamide (R04559, EC 4.3.2.2). Catalysed by adenylosuccinate lyase: YPDSF_1812.
- 1-(5'-Phosphoribosyl)-5-amino-4-imidazolecarboxamide <=> 1-(5'-Phosphoribosyl)-5-formamido-4-imidazolecarboxamide. 10-Formyltetrahydrofolate + 1-(5'-Phosphoribosyl)-5-amino-4-imidazolecarboxamide <=> Tetrahydrofolate + 1-(5'-Phosphoribosyl)-5-formamido-4-imidazolecarboxamide (R04560, EC 2.1.2.3). Catalysed by phosphoribosylaminoimidazolecarboxamide formyltransferase / IMP cyclohydrolase: YPDSF_3726.
- 5'-Phosphoribosylglycinamide <=> 5'-Phosphoribosyl-N-formylglycinamide. Formate + ATP + 5'-Phosphoribosylglycinamide <=> ADP + Orthophosphate + 5'-Phosphoribosyl-N-formylglycinamide (R06974, EC 6.3.1.21). Catalysed by phosphoribosylglycinamide formyltransferase 2: YPDSF_1348.
- (2S,3S)-3-Hydroxy-2-methylbutanoyl-CoA <=> 2-Methylacetoacetyl-CoA. (2S,3S)-3-Hydroxy-2-methylbutanoyl-CoA + NAD+ <=> 2-Methylacetoacetyl-CoA + NADH + H+ (R04203, EC 1.1.1.35). Catalysed by 3-hydroxyacyl-CoA dehydrogenase / enoyl-CoA hydratase / 3-hydroxybutyryl-CoA epimerase: YPDSF_2013; 3-hydroxyacyl-CoA dehydrogenase / enoyl-CoA hydratase / 3-hydroxybutyryl-CoA epimerase / enoyl-CoA isomerase: YPDSF_3386.
- (2S,3S)-3-Hydroxy-2-methylbutanoyl-CoA <=> 2-Methylbut-2-enoyl-CoA. (2S,3S)-3-Hydroxy-2-methylbutanoyl-CoA <=> 2-Methylbut-2-enoyl-CoA + H2O (R04204, EC 4.2.1.17). Catalysed by 3-hydroxyacyl-CoA dehydrogenase / enoyl-CoA hydratase / 3-hydroxybutyryl-CoA epimerase: YPDSF_2013; 3-hydroxyacyl-CoA dehydrogenase / enoyl-CoA hydratase / 3-hydroxybutyryl-CoA epimerase / enoyl-CoA isomerase: YPDSF_3386.
- 2-Octaprenyl-6-methoxy-1,4-benzoquinone <=> 2-Octaprenyl-3-methyl-6-methoxy-1,4-benzoquinone. 2-Octaprenyl-6-methoxy-1,4-benzoquinone + S-Adenosyl-L-methionine <=> 2-Octaprenyl-3-methyl-6-methoxy-1,4-benzoquinone + S-Adenosyl-L-homocysteine (R04990). Catalysed by demethylmenaquinone methyltransferase / 2-methoxy-6-polyprenyl-1,4-benzoquinol methylase: YPDSF_3398.
- 2-Octaprenyl-3-methyl-5-hydroxy-6-methoxy-1,4-benzoquinone <=> Ubiquinone-8. 2-Octaprenyl-3-methyl-5-hydroxy-6-methoxy-1,4-benzoquinone + S-Adenosyl-L-methionine <=> Ubiquinone-8 + S-Adenosyl-L-homocysteine (R05614, EC 2.1.1.64). Catalysed by 2-polyprenyl-6-hydroxyphenyl methylase / 3-demethylubiquinone-9 3-methyltransferase: YPDSF_2478.
- UDP-glucose <=> D-Glucose 1-phosphate. UTP + D-Glucose 1-phosphate <=> Diphosphate + UDP-glucose (R00289, EC 2.7.7.9). Catalysed by UTP--glucose-1-phosphate uridylyltransferase: YPDSF_1436, YPDSF_1437.
- D-Fructose <=> D-Fructose 6-phosphate. ATP + D-Fructose <=> ADP + D-Fructose 6-phosphate (R00760, EC 2.7.1.4). Catalysed by fructokinase: YPDSF_2841.
- Sucrose <=> D-Fructose. Sucrose + H2O <=> D-Fructose + D-Glucose (R00801, EC 3.2.1.20). Catalysed by alpha-glucosidase: YPDSF_0666, YPDSF_2833.
- Enzyme N6-(dihydrolipoyl)lysine + NAD+ <=> Enzyme N6-(lipoyl)lysine + NADH + H+ (R07618, EC 1.8.1.4). Catalysed by dihydrolipoyl dehydrogenase: YPDSF_2938, YPDSF_3529.
- Sinigrin-6-phosphate + H2O <=> Allyl isothiocyanate + Sulfate + D-Glucose 6-phosphate (R13792, EC 3.2.1.86). Catalysed by 6-phospho-beta-glucosidase: YPDSF_2439.

## Other genes on the map
- YPDSF_0050: hypothetical protein [K02439; EC 2.8.1.1]
- YPDSF_1851: phosphate:acyl-[acyl carrier protein] acyltransferase [K03621; EC 2.3.1.274]
- YPDSF_0577: carbon-nitrogen hydrolase [K12251; EC 3.5.1.53]
- YPDSF_3287: lipid carrier protein [K24843]

## Modules complete in this genome
- Valine/isoleucine biosynthesis, pyruvate => valine / 2-oxobutanoate => isoleucine (M00019)
- Cysteine biosynthesis, serine => cysteine (M00021)
- Shikimate pathway, phosphoenolpyruvate + erythrose-4P => chorismate (M00022)
- Tryptophan biosynthesis, chorismate => tryptophan (M00023)
- Phenylalanine biosynthesis, chorismate => phenylpyruvate => phenylalanine (M00024)
- Riboflavin biosynthesis, plants and bacteria, GTP => riboflavin/FMN/FAD (M00125)
- Histidine biosynthesis, PRPP => histidine (M00026)
- Glyoxylate cycle (M00012)
- Menaquinone biosynthesis, chorismate (+ polyprenyl-PP) => menaquinol (M00116)
- Ubiquinone biosynthesis, prokaryotes, chorismate (+ polyprenyl-PP) => ubiquinol (M00117)
- Pantothenate biosynthesis, valine/L-aspartate => pantothenate (M00119)
- Threonine biosynthesis, aspartate => homoserine => threonine (M00018)
- Heme biosynthesis, plants and bacteria, glutamate => heme (M00121)
- Leucine biosynthesis, 2-oxoisovalerate => 2-oxoisocaproate (M00432)
- Siroheme biosynthesis, glutamyl-tRNA => siroheme (M00846)
- Aerobactin biosynthesis, lysine => aerobactin (M00918)
- Ubiquinone biosynthesis, O2-independent, prokaryotes, chorismate (+ polyprenyl-PP) => ubiquinol (M00989)
- Deferoxamine biosynthesis, lysine => deferoxamine E/B (M01053)
